Glycerolipid metabolism in an organism that the file does not name (part 2 of 2)
Subsystem of ecMouseGEM_batch (ecModels, model), a genome-scale metabolic model of an organism that the file does not name. It holds 409 reactions and 63 genes.

205. (No3) (MA-R00519No3)
   2.8461e-06 prot_Q8C0N2 + pmet_MA-R00519 => 1-acylglycerol-3P-15-tetra + CoA  (cytosol)
   Genes: Gpat3

206. (No4) (MA-R00519No4)
   2.8461e-06 prot_Q8K2C8 + pmet_MA-R00519 => 1-acylglycerol-3P-15-tetra + CoA  (cytosol)
   Genes: Gpat4

207. (arm) (arm_MA-R00520)
   hexacosanoyl-CoA + sn-glycerol-3-phosphate => pmet_MA-R00520  (cytosol)
   Genes: Gpam or Gpat2 or Gpat3 or Gpat4

208. (No1) (MA-R00520No1)
   2.8461e-06 prot_Q61586 + pmet_MA-R00520 => 1-acylglycerol-3P-hexacosa + CoA  (cytosol)
   Genes: Gpam

209. (No2) (MA-R00520No2)
   2.8461e-06 prot_Q14DK4 + pmet_MA-R00520 => 1-acylglycerol-3P-hexacosa + CoA  (cytosol)
   Genes: Gpat2

210. (No3) (MA-R00520No3)
   2.8461e-06 prot_Q8C0N2 + pmet_MA-R00520 => 1-acylglycerol-3P-hexacosa + CoA  (cytosol)
   Genes: Gpat3

211. (No4) (MA-R00520No4)
   2.8461e-06 prot_Q8K2C8 + pmet_MA-R00520 => 1-acylglycerol-3P-hexacosa + CoA  (cytosol)
   Genes: Gpat4

212. (arm) (arm_MA-R00521)
   hexacosenoyl-CoA + sn-glycerol-3-phosphate => pmet_MA-R00521  (cytosol)
   Genes: Gpam or Gpat2 or Gpat3 or Gpat4

213. (No1) (MA-R00521No1)
   2.8461e-06 prot_Q61586 + pmet_MA-R00521 => 1-acylglycerol-3P-hexecose + CoA  (cytosol)
   Genes: Gpam

214. (No2) (MA-R00521No2)
   2.8461e-06 prot_Q14DK4 + pmet_MA-R00521 => 1-acylglycerol-3P-hexecose + CoA  (cytosol)
   Genes: Gpat2

215. (No3) (MA-R00521No3)
   2.8461e-06 prot_Q8C0N2 + pmet_MA-R00521 => 1-acylglycerol-3P-hexecose + CoA  (cytosol)
   Genes: Gpat3

216. (No4) (MA-R00521No4)
   2.8461e-06 prot_Q8K2C8 + pmet_MA-R00521 => 1-acylglycerol-3P-hexecose + CoA  (cytosol)
   Genes: Gpat4

217. (arm) (arm_MA-R00522)
   linolenoyl-CoA + sn-glycerol-3-phosphate => pmet_MA-R00522  (cytosol)
   Genes: Gpam or Gpat2 or Gpat3 or Gpat4

218. (No1) (MA-R00522No1)
   2.8461e-06 prot_Q61586 + pmet_MA-R00522 => 1-acylglycerol-3P-linolen + CoA  (cytosol)
   Genes: Gpam

219. (No2) (MA-R00522No2)
   2.8461e-06 prot_Q14DK4 + pmet_MA-R00522 => 1-acylglycerol-3P-linolen + CoA  (cytosol)
   Genes: Gpat2

220. (No3) (MA-R00522No3)
   2.8461e-06 prot_Q8C0N2 + pmet_MA-R00522 => 1-acylglycerol-3P-linolen + CoA  (cytosol)
   Genes: Gpat3

221. (No4) (MA-R00522No4)
   2.8461e-06 prot_Q8K2C8 + pmet_MA-R00522 => 1-acylglycerol-3P-linolen + CoA  (cytosol)
   Genes: Gpat4

222. (arm) (arm_MA-R00523)
   (6Z,9Z,12Z,15Z)-octadecatetraenoyl-CoA + sn-glycerol-3-phosphate => pmet_MA-R00523  (cytosol)
   Genes: Gpam or Gpat2 or Gpat3 or Gpat4

223. (No1) (MA-R00523No1)
   2.8461e-06 prot_Q61586 + pmet_MA-R00523 => 1-acylglycerol-3P-6,9,12,15-octa + CoA  (cytosol)
   Genes: Gpam

224. (No2) (MA-R00523No2)
   2.8461e-06 prot_Q14DK4 + pmet_MA-R00523 => 1-acylglycerol-3P-6,9,12,15-octa + CoA  (cytosol)
   Genes: Gpat2

225. (No3) (MA-R00523No3)
   2.8461e-06 prot_Q8C0N2 + pmet_MA-R00523 => 1-acylglycerol-3P-6,9,12,15-octa + CoA  (cytosol)
   Genes: Gpat3

226. (No4) (MA-R00523No4)
   2.8461e-06 prot_Q8K2C8 + pmet_MA-R00523 => 1-acylglycerol-3P-6,9,12,15-octa + CoA  (cytosol)
   Genes: Gpat4

227. (arm) (arm_MA-R00524)
   (8Z,11Z,14Z,17Z)-eicosatetraenoyl-CoA + sn-glycerol-3-phosphate => pmet_MA-R00524  (cytosol)
   Genes: Gpam or Gpat2 or Gpat3 or Gpat4

228. (No1) (MA-R00524No1)
   2.8461e-06 prot_Q61586 + pmet_MA-R00524 => 1-acylglycerol-3P-8,11,14,17-eico + CoA  (cytosol)
   Genes: Gpam

229. (No2) (MA-R00524No2)
   2.8461e-06 prot_Q14DK4 + pmet_MA-R00524 => 1-acylglycerol-3P-8,11,14,17-eico + CoA  (cytosol)
   Genes: Gpat2

230. (No3) (MA-R00524No3)
   2.8461e-06 prot_Q8C0N2 + pmet_MA-R00524 => 1-acylglycerol-3P-8,11,14,17-eico + CoA  (cytosol)
   Genes: Gpat3

231. (No4) (MA-R00524No4)
   2.8461e-06 prot_Q8K2C8 + pmet_MA-R00524 => 1-acylglycerol-3P-8,11,14,17-eico + CoA  (cytosol)
   Genes: Gpat4

232. (arm) (arm_MA-R00525)
   (5Z,8Z,11Z,14Z,17Z)-eicosapentaenoyl-CoA + sn-glycerol-3-phosphate => pmet_MA-R00525  (cytosol)
   Genes: Gpam or Gpat2 or Gpat3 or Gpat4

233. (No1) (MA-R00525No1)
   2.8461e-06 prot_Q61586 + pmet_MA-R00525 => 1-acylglycerol-3P-5,8,11,14,17-eico + CoA  (cytosol)
   Genes: Gpam

234. (No2) (MA-R00525No2)
   2.8461e-06 prot_Q14DK4 + pmet_MA-R00525 => 1-acylglycerol-3P-5,8,11,14,17-eico + CoA  (cytosol)
   Genes: Gpat2

235. (No3) (MA-R00525No3)
   2.8461e-06 prot_Q8C0N2 + pmet_MA-R00525 => 1-acylglycerol-3P-5,8,11,14,17-eico + CoA  (cytosol)
   Genes: Gpat3

236. (No4) (MA-R00525No4)
   2.8461e-06 prot_Q8K2C8 + pmet_MA-R00525 => 1-acylglycerol-3P-5,8,11,14,17-eico + CoA  (cytosol)
   Genes: Gpat4

237. (arm) (arm_MA-R00526)
   (7Z,10Z,13Z,16Z,19Z)-docosapentaenoyl-CoA + sn-glycerol-3-phosphate => pmet_MA-R00526  (cytosol)
   Genes: Gpam or Gpat2 or Gpat3 or Gpat4

238. (No1) (MA-R00526No1)
   2.8461e-06 prot_Q61586 + pmet_MA-R00526 => 1-acylglycerol-3P-7,10,13,16,19-docosa + CoA  (cytosol)
   Genes: Gpam

239. (No2) (MA-R00526No2)
   2.8461e-06 prot_Q14DK4 + pmet_MA-R00526 => 1-acylglycerol-3P-7,10,13,16,19-docosa + CoA  (cytosol)
   Genes: Gpat2

240. (No3) (MA-R00526No3)
   2.8461e-06 prot_Q8C0N2 + pmet_MA-R00526 => 1-acylglycerol-3P-7,10,13,16,19-docosa + CoA  (cytosol)
   Genes: Gpat3

241. (No4) (MA-R00526No4)
   2.8461e-06 prot_Q8K2C8 + pmet_MA-R00526 => 1-acylglycerol-3P-7,10,13,16,19-docosa + CoA  (cytosol)
   Genes: Gpat4

242. (arm) (arm_MA-R00527)
   (9Z,12Z,15Z,18Z,21Z)-tetracosapentaenoyl-CoA + sn-glycerol-3-phosphate => pmet_MA-R00527  (cytosol)
   Genes: Gpam or Gpat2 or Gpat3 or Gpat4

243. (No1) (MA-R00527No1)
   2.8461e-06 prot_Q61586 + pmet_MA-R00527 => 1-acylglycerol-3P-9,12,15,18,21-tetra + CoA  (cytosol)
   Genes: Gpam

244. (No2) (MA-R00527No2)
   2.8461e-06 prot_Q14DK4 + pmet_MA-R00527 => 1-acylglycerol-3P-9,12,15,18,21-tetra + CoA  (cytosol)
   Genes: Gpat2

245. (No3) (MA-R00527No3)
   2.8461e-06 prot_Q8C0N2 + pmet_MA-R00527 => 1-acylglycerol-3P-9,12,15,18,21-tetra + CoA  (cytosol)
   Genes: Gpat3

246. (No4) (MA-R00527No4)
   2.8461e-06 prot_Q8K2C8 + pmet_MA-R00527 => 1-acylglycerol-3P-9,12,15,18,21-tetra + CoA  (cytosol)
   Genes: Gpat4

247. (arm) (arm_MA-R00528)
   (6Z,9Z,12Z,15Z,18Z,21Z)-tetracosahexaenoyl-CoA + sn-glycerol-3-phosphate => pmet_MA-R00528  (cytosol)
   Genes: Gpam or Gpat2 or Gpat3 or Gpat4

248. (No1) (MA-R00528No1)
   2.8461e-06 prot_Q61586 + pmet_MA-R00528 => 1-acylglycerol-3P-6,9,12,15,18,21-tetra + CoA  (cytosol)
   Genes: Gpam

249. (No2) (MA-R00528No2)
   2.8461e-06 prot_Q14DK4 + pmet_MA-R00528 => 1-acylglycerol-3P-6,9,12,15,18,21-tetra + CoA  (cytosol)
   Genes: Gpat2

250. (No3) (MA-R00528No3)
   2.8461e-06 prot_Q8C0N2 + pmet_MA-R00528 => 1-acylglycerol-3P-6,9,12,15,18,21-tetra + CoA  (cytosol)
   Genes: Gpat3

251. (No4) (MA-R00528No4)
   2.8461e-06 prot_Q8K2C8 + pmet_MA-R00528 => 1-acylglycerol-3P-6,9,12,15,18,21-tetra + CoA  (cytosol)
   Genes: Gpat4

252. (arm) (arm_MA-R00529)
   (4Z,7Z,10Z,13Z,16Z,19Z)-docosahexaenoyl-CoA + sn-glycerol-3-phosphate => pmet_MA-R00529  (cytosol)
   Genes: Gpam or Gpat2 or Gpat3 or Gpat4

253. (No1) (MA-R00529No1)
   2.8461e-06 prot_Q61586 + pmet_MA-R00529 => 1-acylglycerol-3P-4,7,10,13,16,19-doco + CoA  (cytosol)
   Genes: Gpam

254. (No2) (MA-R00529No2)
   2.8461e-06 prot_Q14DK4 + pmet_MA-R00529 => 1-acylglycerol-3P-4,7,10,13,16,19-doco + CoA  (cytosol)
   Genes: Gpat2

255. (No3) (MA-R00529No3)
   2.8461e-06 prot_Q8C0N2 + pmet_MA-R00529 => 1-acylglycerol-3P-4,7,10,13,16,19-doco + CoA  (cytosol)
   Genes: Gpat3

256. (No4) (MA-R00529No4)
   2.8461e-06 prot_Q8K2C8 + pmet_MA-R00529 => 1-acylglycerol-3P-4,7,10,13,16,19-doco + CoA  (cytosol)
   Genes: Gpat4

257. (arm) (arm_MA-R00530)
   (11Z,14Z,17Z)-eicosatrienoyl-CoA + sn-glycerol-3-phosphate => pmet_MA-R00530  (cytosol)
   Genes: Gpam or Gpat2 or Gpat3 or Gpat4

258. (No1) (MA-R00530No1)
   2.8461e-06 prot_Q61586 + pmet_MA-R00530 => 1-acylglycerol-3P-11,14,17-eico + CoA  (cytosol)
   Genes: Gpam

259. (No2) (MA-R00530No2)
   2.8461e-06 prot_Q14DK4 + pmet_MA-R00530 => 1-acylglycerol-3P-11,14,17-eico + CoA  (cytosol)
   Genes: Gpat2

260. (No3) (MA-R00530No3)
   2.8461e-06 prot_Q8C0N2 + pmet_MA-R00530 => 1-acylglycerol-3P-11,14,17-eico + CoA  (cytosol)
   Genes: Gpat3

261. (No4) (MA-R00530No4)
   2.8461e-06 prot_Q8K2C8 + pmet_MA-R00530 => 1-acylglycerol-3P-11,14,17-eico + CoA  (cytosol)
   Genes: Gpat4

262. (arm) (arm_MA-R00531)
   13,16,19-docosatrienoyl-CoA + sn-glycerol-3-phosphate => pmet_MA-R00531  (cytosol)
   Genes: Gpam or Gpat2 or Gpat3 or Gpat4

263. (No1) (MA-R00531No1)
   2.8461e-06 prot_Q61586 + pmet_MA-R00531 => 1-acylglycerol-3P-13,16,19-doco + CoA  (cytosol)
   Genes: Gpam

264. (No2) (MA-R00531No2)
   2.8461e-06 prot_Q14DK4 + pmet_MA-R00531 => 1-acylglycerol-3P-13,16,19-doco + CoA  (cytosol)
   Genes: Gpat2

265. (No3) (MA-R00531No3)
   2.8461e-06 prot_Q8C0N2 + pmet_MA-R00531 => 1-acylglycerol-3P-13,16,19-doco + CoA  (cytosol)
   Genes: Gpat3

266. (No4) (MA-R00531No4)
   2.8461e-06 prot_Q8K2C8 + pmet_MA-R00531 => 1-acylglycerol-3P-13,16,19-doco + CoA  (cytosol)
   Genes: Gpat4

267. (arm) (arm_MA-R00532)
   10,13,16,19-docosatetraenoyl-CoA + sn-glycerol-3-phosphate => pmet_MA-R00532  (cytosol)
   Genes: Gpam or Gpat2 or Gpat3 or Gpat4

268. (No1) (MA-R00532No1)
   2.8461e-06 prot_Q61586 + pmet_MA-R00532 => 1-acylglycerol-3P-10,13,16,19-doco + CoA  (cytosol)
   Genes: Gpam

269. (No2) (MA-R00532No2)
   2.8461e-06 prot_Q14DK4 + pmet_MA-R00532 => 1-acylglycerol-3P-10,13,16,19-doco + CoA  (cytosol)
   Genes: Gpat2

270. (No3) (MA-R00532No3)
   2.8461e-06 prot_Q8C0N2 + pmet_MA-R00532 => 1-acylglycerol-3P-10,13,16,19-doco + CoA  (cytosol)
   Genes: Gpat3

271. (No4) (MA-R00532No4)
   2.8461e-06 prot_Q8K2C8 + pmet_MA-R00532 => 1-acylglycerol-3P-10,13,16,19-doco + CoA  (cytosol)
   Genes: Gpat4

272. (arm) (arm_MA-R00533)
   12,15,18,21-tetracosatetraenoyl-CoA + sn-glycerol-3-phosphate => pmet_MA-R00533  (cytosol)
   Genes: Gpam or Gpat2 or Gpat3 or Gpat4

273. (No1) (MA-R00533No1)
   2.8461e-06 prot_Q61586 + pmet_MA-R00533 => 1-acylglycerol-3P-12,15,18,21-tetra + CoA  (cytosol)
   Genes: Gpam

274. (No2) (MA-R00533No2)
   2.8461e-06 prot_Q14DK4 + pmet_MA-R00533 => 1-acylglycerol-3P-12,15,18,21-tetra + CoA  (cytosol)
   Genes: Gpat2

275. (No3) (MA-R00533No3)
   2.8461e-06 prot_Q8C0N2 + pmet_MA-R00533 => 1-acylglycerol-3P-12,15,18,21-tetra + CoA  (cytosol)
   Genes: Gpat3

276. (No4) (MA-R00533No4)
   2.8461e-06 prot_Q8K2C8 + pmet_MA-R00533 => 1-acylglycerol-3P-12,15,18,21-tetra + CoA  (cytosol)
   Genes: Gpat4

277. (arm) (arm_MA-R00534)
   linoleoyl-CoA + sn-glycerol-3-phosphate => pmet_MA-R00534  (cytosol)
   Genes: Gpam or Gpat2 or Gpat3 or Gpat4

278. (No1) (MA-R00534No1)
   2.8461e-06 prot_Q61586 + pmet_MA-R00534 => 1-acylglycerol-3P-lin + CoA  (cytosol)
   Genes: Gpam

279. (No2) (MA-R00534No2)
   2.8461e-06 prot_Q14DK4 + pmet_MA-R00534 => 1-acylglycerol-3P-lin + CoA  (cytosol)
   Genes: Gpat2

280. (No3) (MA-R00534No3)
   2.8461e-06 prot_Q8C0N2 + pmet_MA-R00534 => 1-acylglycerol-3P-lin + CoA  (cytosol)
   Genes: Gpat3

281. (No4) (MA-R00534No4)
   2.8461e-06 prot_Q8K2C8 + pmet_MA-R00534 => 1-acylglycerol-3P-lin + CoA  (cytosol)
   Genes: Gpat4

282. (arm) (arm_MA-R00535)
   gamma-linolenoyl-CoA + sn-glycerol-3-phosphate => pmet_MA-R00535  (cytosol)
   Genes: Gpam or Gpat2 or Gpat3 or Gpat4

283. (No1) (MA-R00535No1)
   2.8461e-06 prot_Q61586 + pmet_MA-R00535 => 1-acylglycerol-3P-gamma-lin + CoA  (cytosol)
   Genes: Gpam

284. (No2) (MA-R00535No2)
   2.8461e-06 prot_Q14DK4 + pmet_MA-R00535 => 1-acylglycerol-3P-gamma-lin + CoA  (cytosol)
   Genes: Gpat2

285. (No3) (MA-R00535No3)
   2.8461e-06 prot_Q8C0N2 + pmet_MA-R00535 => 1-acylglycerol-3P-gamma-lin + CoA  (cytosol)
   Genes: Gpat3

286. (No4) (MA-R00535No4)
   2.8461e-06 prot_Q8K2C8 + pmet_MA-R00535 => 1-acylglycerol-3P-gamma-lin + CoA  (cytosol)
   Genes: Gpat4

287. (arm) (arm_MA-R00536)
   dihomo-gamma-linolenoyl-CoA + sn-glycerol-3-phosphate => pmet_MA-R00536  (cytosol)
   Genes: Gpam or Gpat2 or Gpat3 or Gpat4

288. (No1) (MA-R00536No1)
   2.8461e-06 prot_Q61586 + pmet_MA-R00536 => 1-acylglycerol-3P-dihomo-gamma + CoA  (cytosol)
   Genes: Gpam

289. (No2) (MA-R00536No2)
   2.8461e-06 prot_Q14DK4 + pmet_MA-R00536 => 1-acylglycerol-3P-dihomo-gamma + CoA  (cytosol)
   Genes: Gpat2

290. (No3) (MA-R00536No3)
   2.8461e-06 prot_Q8C0N2 + pmet_MA-R00536 => 1-acylglycerol-3P-dihomo-gamma + CoA  (cytosol)
   Genes: Gpat3

291. (No4) (MA-R00536No4)
   2.8461e-06 prot_Q8K2C8 + pmet_MA-R00536 => 1-acylglycerol-3P-dihomo-gamma + CoA  (cytosol)
   Genes: Gpat4

292. (arm) (arm_MA-R00537)
   arachidonyl-CoA + sn-glycerol-3-phosphate => pmet_MA-R00537  (cytosol)
   Genes: Gpam or Gpat2 or Gpat3 or Gpat4

293. (No1) (MA-R00537No1)
   2.8461e-06 prot_Q61586 + pmet_MA-R00537 => 1-acylglycerol-3P-arach + CoA  (cytosol)
   Genes: Gpam

294. (No2) (MA-R00537No2)
   2.8461e-06 prot_Q14DK4 + pmet_MA-R00537 => 1-acylglycerol-3P-arach + CoA  (cytosol)
   Genes: Gpat2

295. (No3) (MA-R00537No3)
   2.8461e-06 prot_Q8C0N2 + pmet_MA-R00537 => 1-acylglycerol-3P-arach + CoA  (cytosol)
   Genes: Gpat3

296. (No4) (MA-R00537No4)
   2.8461e-06 prot_Q8K2C8 + pmet_MA-R00537 => 1-acylglycerol-3P-arach + CoA  (cytosol)
   Genes: Gpat4

297. (arm) (arm_MA-R00538)
   (7Z,10Z,13Z,16Z)-docosatetraenoyl-CoA + sn-glycerol-3-phosphate => pmet_MA-R00538  (cytosol)
   Genes: Gpam or Gpat2 or Gpat3 or Gpat4

298. (No1) (MA-R00538No1)
   2.8461e-06 prot_Q61586 + pmet_MA-R00538 => 1-acylglycerol-3P-7,10,13,16-docosa + CoA  (cytosol)
   Genes: Gpam

299. (No2) (MA-R00538No2)
   2.8461e-06 prot_Q14DK4 + pmet_MA-R00538 => 1-acylglycerol-3P-7,10,13,16-docosa + CoA  (cytosol)
   Genes: Gpat2

300. (No3) (MA-R00538No3)
   2.8461e-06 prot_Q8C0N2 + pmet_MA-R00538 => 1-acylglycerol-3P-7,10,13,16-docosa + CoA  (cytosol)
   Genes: Gpat3

301. (No4) (MA-R00538No4)
   2.8461e-06 prot_Q8K2C8 + pmet_MA-R00538 => 1-acylglycerol-3P-7,10,13,16-docosa + CoA  (cytosol)
   Genes: Gpat4

302. (arm) (arm_MA-R00539)
   (9Z,12Z,15Z,18Z)-tetracosatetraenoyl-CoA + sn-glycerol-3-phosphate => pmet_MA-R00539  (cytosol)
   Genes: Gpam or Gpat2 or Gpat3 or Gpat4

303. (No1) (MA-R00539No1)
   2.8461e-06 prot_Q61586 + pmet_MA-R00539 => 1-acylglycerol-3P-9,12,15,18-tetraco + CoA  (cytosol)
   Genes: Gpam

304. (No2) (MA-R00539No2)
   2.8461e-06 prot_Q14DK4 + pmet_MA-R00539 => 1-acylglycerol-3P-9,12,15,18-tetraco + CoA  (cytosol)
   Genes: Gpat2

305. (No3) (MA-R00539No3)
   2.8461e-06 prot_Q8C0N2 + pmet_MA-R00539 => 1-acylglycerol-3P-9,12,15,18-tetraco + CoA  (cytosol)
   Genes: Gpat3

306. (No4) (MA-R00539No4)
   2.8461e-06 prot_Q8K2C8 + pmet_MA-R00539 => 1-acylglycerol-3P-9,12,15,18-tetraco + CoA  (cytosol)
   Genes: Gpat4

307. (arm) (arm_MA-R00540)
   (6Z,9Z,12Z,15Z,18Z)-tetracosapentaenoyl-CoA + sn-glycerol-3-phosphate => pmet_MA-R00540  (cytosol)
   Genes: Gpam or Gpat2 or Gpat3 or Gpat4

308. (No1) (MA-R00540No1)
   2.8461e-06 prot_Q61586 + pmet_MA-R00540 => 1-acylglycerol-3P-6,9,12,15,18-tetraco + CoA  (cytosol)
   Genes: Gpam

309. (No2) (MA-R00540No2)
   2.8461e-06 prot_Q14DK4 + pmet_MA-R00540 => 1-acylglycerol-3P-6,9,12,15,18-tetraco + CoA  (cytosol)
   Genes: Gpat2

310. (No3) (MA-R00540No3)
   2.8461e-06 prot_Q8C0N2 + pmet_MA-R00540 => 1-acylglycerol-3P-6,9,12,15,18-tetraco + CoA  (cytosol)
   Genes: Gpat3

311. (No4) (MA-R00540No4)
   2.8461e-06 prot_Q8K2C8 + pmet_MA-R00540 => 1-acylglycerol-3P-6,9,12,15,18-tetraco + CoA  (cytosol)
   Genes: Gpat4

312. (arm) (arm_MA-R00541)
   (4Z,7Z,10Z,13Z,16Z)-docosapentaenoyl-CoA + sn-glycerol-3-phosphate => pmet_MA-R00541  (cytosol)
   Genes: Gpam or Gpat2 or Gpat3 or Gpat4

313. (No1) (MA-R00541No1)
   2.8461e-06 prot_Q61586 + pmet_MA-R00541 => 1-acylglycerol-3P-4,7,10,13,16-docosa + CoA  (cytosol)
   Genes: Gpam

314. (No2) (MA-R00541No2)
   2.8461e-06 prot_Q14DK4 + pmet_MA-R00541 => 1-acylglycerol-3P-4,7,10,13,16-docosa + CoA  (cytosol)
   Genes: Gpat2

315. (No3) (MA-R00541No3)
   2.8461e-06 prot_Q8C0N2 + pmet_MA-R00541 => 1-acylglycerol-3P-4,7,10,13,16-docosa + CoA  (cytosol)
   Genes: Gpat3

316. (No4) (MA-R00541No4)
   2.8461e-06 prot_Q8K2C8 + pmet_MA-R00541 => 1-acylglycerol-3P-4,7,10,13,16-docosa + CoA  (cytosol)
   Genes: Gpat4

317. (arm) (arm_MA-R00542)
   (11Z,14Z)-eicosadienoyl-CoA + sn-glycerol-3-phosphate => pmet_MA-R00542  (cytosol)
   Genes: Gpam or Gpat2 or Gpat3 or Gpat4

318. (No1) (MA-R00542No1)
   2.8461e-06 prot_Q61586 + pmet_MA-R00542 => 1-acylglycerol-3P-11,14-eicosa + CoA  (cytosol)
   Genes: Gpam

319. (No2) (MA-R00542No2)
   2.8461e-06 prot_Q14DK4 + pmet_MA-R00542 => 1-acylglycerol-3P-11,14-eicosa + CoA  (cytosol)
   Genes: Gpat2

320. (No3) (MA-R00542No3)
   2.8461e-06 prot_Q8C0N2 + pmet_MA-R00542 => 1-acylglycerol-3P-11,14-eicosa + CoA  (cytosol)
   Genes: Gpat3

321. (No4) (MA-R00542No4)
   2.8461e-06 prot_Q8K2C8 + pmet_MA-R00542 => 1-acylglycerol-3P-11,14-eicosa + CoA  (cytosol)
   Genes: Gpat4

322. (arm) (arm_MA-R00543)
   (13Z,16Z)-docosadienoyl-CoA + sn-glycerol-3-phosphate => pmet_MA-R00543  (cytosol)
   Genes: Gpam or Gpat2 or Gpat3 or Gpat4

323. (No1) (MA-R00543No1)
   2.8461e-06 prot_Q61586 + pmet_MA-R00543 => 1-acylglycerol-3P-13,16-docosa + CoA  (cytosol)
   Genes: Gpam

324. (No2) (MA-R00543No2)
   2.8461e-06 prot_Q14DK4 + pmet_MA-R00543 => 1-acylglycerol-3P-13,16-docosa + CoA  (cytosol)
   Genes: Gpat2

325. (No3) (MA-R00543No3)
   2.8461e-06 prot_Q8C0N2 + pmet_MA-R00543 => 1-acylglycerol-3P-13,16-docosa + CoA  (cytosol)
   Genes: Gpat3

326. (No4) (MA-R00543No4)
   2.8461e-06 prot_Q8K2C8 + pmet_MA-R00543 => 1-acylglycerol-3P-13,16-docosa + CoA  (cytosol)
   Genes: Gpat4

327. (arm) (arm_MA-R00544)
   10,13,16-docosatrienoyl-CoA + sn-glycerol-3-phosphate => pmet_MA-R00544  (cytosol)
   Genes: Gpam or Gpat2 or Gpat3 or Gpat4

328. (No1) (MA-R00544No1)
   2.8461e-06 prot_Q61586 + pmet_MA-R00544 => 1-acylglycerol-3P-10,13,16-docosa + CoA  (cytosol)
   Genes: Gpam

329. (No2) (MA-R00544No2)
   2.8461e-06 prot_Q14DK4 + pmet_MA-R00544 => 1-acylglycerol-3P-10,13,16-docosa + CoA  (cytosol)
   Genes: Gpat2

330. (No3) (MA-R00544No3)
   2.8461e-06 prot_Q8C0N2 + pmet_MA-R00544 => 1-acylglycerol-3P-10,13,16-docosa + CoA  (cytosol)
   Genes: Gpat3

331. (No4) (MA-R00544No4)
   2.8461e-06 prot_Q8K2C8 + pmet_MA-R00544 => 1-acylglycerol-3P-10,13,16-docosa + CoA  (cytosol)
   Genes: Gpat4

332. (No1) (MA-R00673No1)
   1-acylglycerol-LD-TG1 pool + ATP + 1.2077e-05 prot_Q9ESW4 => ADP + H+ + 1-acylglycerol-3P pool  (cytosol)
   Genes: Agk

333. (arm) (arm_MA-R00588)
   1-acylglycerol-3P pool + acyl-CoA pool => pmet_MA-R00588  (cytosol)
   Genes: Abhd5 or Agpat1 or Agpat2 or Agpat3 or Agpat4 or Agpat5 or Lclat1 or Mboat1 or Mboat2

334. (No1) (MA-R00588No1)
   pmet_MA-R00588 + 2.8461e-06 prot_Q9DBL9 => CoA + phosphatidate-LD-TAG pool  (cytosol)
   Genes: Abhd5

335. (arm) (arm_MA-R00596)
   H2O + phosphatidate-LD-TAG pool => pmet_MA-R00596  (cytosol)
   Genes: Lpin1 or Lpin2 or Lpin3 or Plpp1 or Plpp2 or Plpp3 or Plpp4 or Plpp5 or Plppr2 or Plppr3 or Plppr4

336. (No1) (MA-R00596No1)
   7.8468e-07 prot_Q91ZP3 + pmet_MA-R00596 => 1,2-diacylglycerol-LD-TAG pool + Pi  (cytosol)
   Genes: Lpin1

337. (No2) (MA-R00596No2)
   7.8468e-07 prot_Q99PI5 + pmet_MA-R00596 => 1,2-diacylglycerol-LD-TAG pool + Pi  (cytosol)
   Genes: Lpin2

338. (No3) (MA-R00596No3)
   7.8468e-07 prot_Q99PI4 + pmet_MA-R00596 => 1,2-diacylglycerol-LD-TAG pool + Pi  (cytosol)
   Genes: Lpin3

339. (No4) (MA-R00596No4)
   7.8468e-07 prot_Q61469 + pmet_MA-R00596 => 1,2-diacylglycerol-LD-TAG pool + Pi  (cytosol)
   Genes: Plpp1

340. (No5) (MA-R00596No5)
   7.8468e-07 prot_Q9DAX2 + pmet_MA-R00596 => 1,2-diacylglycerol-LD-TAG pool + Pi  (cytosol)
   Genes: Plpp2

341. (No6) (MA-R00596No6)
   7.8468e-07 prot_Q99JY8 + pmet_MA-R00596 => 1,2-diacylglycerol-LD-TAG pool + Pi  (cytosol)
   Genes: Plpp3

342. (No7) (MA-R00596No7)
   7.8468e-07 prot_Q0VBU9 + pmet_MA-R00596 => 1,2-diacylglycerol-LD-TAG pool + Pi  (cytosol)
   Genes: Plpp4

343. (No8) (MA-R00596No8)
   7.8468e-07 prot_Q3UMZ3 + pmet_MA-R00596 => 1,2-diacylglycerol-LD-TAG pool + Pi  (cytosol)
   Genes: Plpp5

344. (No9) (MA-R00596No9)
   7.8468e-07 prot_Q8VCY8 + pmet_MA-R00596 => 1,2-diacylglycerol-LD-TAG pool + Pi  (cytosol)
   Genes: Plppr2

345. (No10) (MA-R00596No10)
   7.8468e-07 prot_Q7TPB0 + pmet_MA-R00596 => 1,2-diacylglycerol-LD-TAG pool + Pi  (cytosol)
   Genes: Plppr3

346. (No11) (MA-R00596No11)
   0.00023148 prot_Q7TME0 + pmet_MA-R00596 => 1,2-diacylglycerol-LD-TAG pool + Pi  (cytosol)
   Genes: Plppr4

347. (No2) (MA-R00588No2)
   pmet_MA-R00588 + 2.8461e-06 prot_O35083 => CoA + phosphatidate-LD-TAG pool  (cytosol)
   Genes: Agpat1

348. (No3) (MA-R00588No3)
   pmet_MA-R00588 + 2.8461e-06 prot_Q8K3K7 => CoA + phosphatidate-LD-TAG pool  (cytosol)
   Genes: Agpat2

349. (No4) (MA-R00588No4)
   pmet_MA-R00588 + 2.8461e-06 prot_Q9D517 => CoA + phosphatidate-LD-TAG pool  (cytosol)
   Genes: Agpat3

350. (No5) (MA-R00588No5)
   pmet_MA-R00588 + 2.8461e-06 prot_Q8K4X7 => CoA + phosphatidate-LD-TAG pool  (cytosol)
   Genes: Agpat4

351. (No6) (MA-R00588No6)
   pmet_MA-R00588 + 2.8461e-06 prot_Q9D1E8 => CoA + phosphatidate-LD-TAG pool  (cytosol)
   Genes: Agpat5

352. (No7) (MA-R00588No7)
   2.8461e-06 prot_Q3UN02 + pmet_MA-R00588 => CoA + phosphatidate-LD-TAG pool  (cytosol)
   Genes: Lclat1

353. (No8) (MA-R00588No8)
   2.8461e-06 prot_Q8BH98 + pmet_MA-R00588 => CoA + phosphatidate-LD-TAG pool  (cytosol)
   Genes: Mboat1

354. (No9) (MA-R00588No9)
   2.8461e-06 prot_Q8R3I2 + pmet_MA-R00588 => CoA + phosphatidate-LD-TAG pool  (cytosol)
   Genes: Mboat2

355. (No1) (MA-R00674No1)
   1-acylglycerol-LD-PC pool + ATP + 1.2077e-05 prot_Q9ESW4 => ADP + H+ + 1-acylglycerol-3P pool  (cytosol)
   Genes: Agk

356. (No1) (MA-R00675No1)
   1-acylglycerol-LD-PE pool + ATP + 1.2077e-05 prot_Q9ESW4 => ADP + H+ + 1-acylglycerol-3P pool  (cytosol)
   Genes: Agk

357. (No1) (MA-R00676No1)
   1-acylglycerol-LD-PS pool + ATP + 1.2077e-05 prot_Q9ESW4 => ADP + H+ + 1-acylglycerol-3P pool  (cytosol)
   Genes: Agk

358. (No1) (MA-R00677No1)
   1-acylglycerol-LD-PI pool + ATP + 1.2077e-05 prot_Q9ESW4 => ADP + H+ + 1-acylglycerol-3P pool  (cytosol)
   Genes: Agk

359. (No1) (MA-R00678No1)
   1-acylglycerol-LD-SM pool + ATP + 1.2077e-05 prot_Q9ESW4 => ADP + H+ + 1-acylglycerol-3P pool  (cytosol)
   Genes: Agk

360. (No1) (MA-R04296No1)
   ethanolamine-phosphate + H2O + 0.0086806 prot_Q8BWU8 => acetaldehyde + H+ + NH3 + Pi  (cytosol)
   Genes: Etnppl

361. (arm) (arm_MA-R05254)
   H2O + PC-LD pool => pmet_MA-R05254  (lysosome)
   Genes: Jmjd7 or Pla2g10 or Pla2g12a or Pla2g12b or Pla2g1b or Pla2g2a or Pla2g2c or Pla2g2d or Pla2g2e or Pla2g2f or Pla2g3 or Pla2g4a or Pla2g4b or Pla2g4c or Pla2g4d or Pla2g4e or Pla2g4f or Pla2g5 or Pla2g6 or Plaat3 or Plb1

362. (No1) (MA-R05254No1)
   8.3417e-09 prot_P0C872 [cytosol] + pmet_MA-R05254 [lysosome] => 2-lysolecithin pool [lysosome] + H+ [lysosome] + fatty acid pool [lysosome]
   Genes: Jmjd7

363. (No2) (MA-R05254No2)
   6.4152e-06 prot_Q9QXX3 [cytosol] + pmet_MA-R05254 [lysosome] => 2-lysolecithin pool [lysosome] + H+ [lysosome] + fatty acid pool [lysosome]
   Genes: Pla2g10

364. (No3) (MA-R05254No3)
   6.4152e-06 prot_Q9EPR2 [cytosol] + pmet_MA-R05254 [lysosome] => 2-lysolecithin pool [lysosome] + H+ [lysosome] + fatty acid pool [lysosome]
   Genes: Pla2g12a

365. (No4) (MA-R05254No4)
   6.4107e-08 prot_Q99P27 [cytosol] + pmet_MA-R05254 [lysosome] => 2-lysolecithin pool [lysosome] + H+ [lysosome] + fatty acid pool [lysosome]
   Genes: Pla2g12b

366. (No5) (MA-R05254No5)
   6.4152e-06 prot_Q9Z0Y2 [cytosol] + pmet_MA-R05254 [lysosome] => 2-lysolecithin pool [lysosome] + H+ [lysosome] + fatty acid pool [lysosome]
   Genes: Pla2g1b

367. (No6) (MA-R05254No6)
   6.4152e-06 prot_P31482 [cytosol] + pmet_MA-R05254 [lysosome] => 2-lysolecithin pool [lysosome] + H+ [lysosome] + fatty acid pool [lysosome]
   Genes: Pla2g2a

368. (No7) (MA-R05254No7)
   6.4152e-06 prot_P48076 [cytosol] + pmet_MA-R05254 [lysosome] => 2-lysolecithin pool [lysosome] + H+ [lysosome] + fatty acid pool [lysosome]
   Genes: Pla2g2c

369. (No8) (MA-R05254No8)
   6.4152e-06 prot_Q9WVF6 [cytosol] + pmet_MA-R05254 [lysosome] => 2-lysolecithin pool [lysosome] + H+ [lysosome] + fatty acid pool [lysosome]
   Genes: Pla2g2d

370. (No9) (MA-R05254No9)
   6.4152e-06 prot_Q9QUL3 [cytosol] + pmet_MA-R05254 [lysosome] => 2-lysolecithin pool [lysosome] + H+ [lysosome] + fatty acid pool [lysosome]
   Genes: Pla2g2e

371. (No10) (MA-R05254No10)
   6.4152e-06 prot_Q9QZT4 [cytosol] + pmet_MA-R05254 [lysosome] => 2-lysolecithin pool [lysosome] + H+ [lysosome] + fatty acid pool [lysosome]
   Genes: Pla2g2f

372. (No11) (MA-R05254No11)
   6.4152e-06 prot_Q8BZT7 [cytosol] + pmet_MA-R05254 [lysosome] => 2-lysolecithin pool [lysosome] + H+ [lysosome] + fatty acid pool [lysosome]
   Genes: Pla2g3

373. (No12) (MA-R05254No12)
   6.4152e-06 prot_P47713 [cytosol] + pmet_MA-R05254 [lysosome] => 2-lysolecithin pool [lysosome] + H+ [lysosome] + fatty acid pool [lysosome]
   Genes: Pla2g4a

374. (No13) (MA-R05254No13)
   6.4152e-06 prot_P0C871 [cytosol] + pmet_MA-R05254 [lysosome] => 2-lysolecithin pool [lysosome] + H+ [lysosome] + fatty acid pool [lysosome]
   Genes: Pla2g4b

375. (No14) (MA-R05254No14)
   6.4152e-06 prot_Q64GA5 [cytosol] + pmet_MA-R05254 [lysosome] => 2-lysolecithin pool [lysosome] + H+ [lysosome] + fatty acid pool [lysosome]
   Genes: Pla2g4c

376. (No15) (MA-R05254No15)
   6.4152e-06 prot_Q50L43 [cytosol] + pmet_MA-R05254 [lysosome] => 2-lysolecithin pool [lysosome] + H+ [lysosome] + fatty acid pool [lysosome]
   Genes: Pla2g4d

377. (No16) (MA-R05254No16)
   6.4152e-06 prot_Q50L42 [cytosol] + pmet_MA-R05254 [lysosome] => 2-lysolecithin pool [lysosome] + H+ [lysosome] + fatty acid pool [lysosome]
   Genes: Pla2g4e

378. (No17) (MA-R05254No17)
   6.4152e-06 prot_Q50L41 [cytosol] + pmet_MA-R05254 [lysosome] => 2-lysolecithin pool [lysosome] + H+ [lysosome] + fatty acid pool [lysosome]
   Genes: Pla2g4f

379. (No18) (MA-R05254No18)
   6.4152e-06 prot_P97391 [cytosol] + pmet_MA-R05254 [lysosome] => 2-lysolecithin pool [lysosome] + H+ [lysosome] + fatty acid pool [lysosome]
   Genes: Pla2g5

380. (No19) (MA-R05254No19)
   6.4152e-06 prot_P97819 [cytosol] + pmet_MA-R05254 [lysosome] => 2-lysolecithin pool [lysosome] + H+ [lysosome] + fatty acid pool [lysosome]
   Genes: Pla2g6

381. (No20) (MA-R05254No20)
   6.4152e-06 prot_Q8R3U1 [cytosol] + pmet_MA-R05254 [lysosome] => 2-lysolecithin pool [lysosome] + H+ [lysosome] + fatty acid pool [lysosome]
   Genes: Plaat3

382. (No21) (MA-R05254No21)
   6.4107e-08 prot_Q3TTY0 [cytosol] + pmet_MA-R05254 [lysosome] => 2-lysolecithin pool [lysosome] + H+ [lysosome] + fatty acid pool [lysosome]
   Genes: Plb1

383. (arm) (arm_MA-R07599)
   1-alkyl-2-acylglycerol + CDP-ethanolamine => pmet_MA-R07599  (cytosol)
   Genes: Cept1 or Selenoi

384. (No1) (MA-R07599No1)
   pmet_MA-R07599 + 0.00017921 prot_Q8BGS7 => 1-alkyl-2-acylglycerophosphoethanolamine + CMP + H+  (cytosol)
   Genes: Cept1

385. (No2) (MA-R07599No2)
   pmet_MA-R07599 + 0.00017921 prot_Q80TA1 => 1-alkyl-2-acylglycerophosphoethanolamine + CMP + H+  (cytosol)
   Genes: Selenoi

386. (arm) (arm_MA-R00453)
   glyceraldehyde + H+ + NADPH => pmet_MA-R00453  (cytosol)
   Genes: Adh1 or Adh4 or Adh5 or Adh6b or Adh7 or Akr1a1 or Akr1b3 or Akr1b8

387. (No1) (MA-R00453No1)
   1.292e-06 prot_P00329 + pmet_MA-R00453 => glycerol + NADP+  (cytosol)
   Genes: Adh1

388. (reversible) (arm) (arm_MA-R00453_REV)
   glycerol + NADP+ => pmet_MA-R00453_REV  (cytosol)
   Genes: Adh1 or Adh4 or Adh5 or Adh6b or Adh7 or Akr1a1 or Akr1b3 or Akr1b8

389. (reversible) (No1) (MA-R00453_REVNo1)
   1.292e-06 prot_P00329 + pmet_MA-R00453_REV => glyceraldehyde + H+ + NADPH  (cytosol)
   Genes: Adh1

390. (arm) (arm_MA-R00456)
   glyceraldehyde + H2O + NAD+ => pmet_MA-R00456  (cytosol)
   Genes: Aldh1b1 or Aldh2 or Aldh3a2 or Aldh7a1 or Aldh9a1

391. (No1) (MA-R00456No1)
   7.9365e-05 prot_Q9CZS1 + pmet_MA-R00456 => glycerate + 2 H+ + NADH  (cytosol)
   Genes: Aldh1b1

392. (No2) (MA-R00456No2)
   7.9365e-05 prot_P47738 + pmet_MA-R00456 => glycerate + 2 H+ + NADH  (cytosol)
   Genes: Aldh2

393. (No3) (MA-R00456No3)
   7.9365e-05 prot_P47740 + pmet_MA-R00456 => glycerate + 2 H+ + NADH  (cytosol)
   Genes: Aldh3a2

394. (No4) (MA-R00456No4)
   7.9365e-05 prot_Q9DBF1 + pmet_MA-R00456 => glycerate + 2 H+ + NADH  (cytosol)
   Genes: Aldh7a1

395. (No5) (MA-R00456No5)
   7.9365e-05 prot_Q9JLJ2 + pmet_MA-R00456 => glycerate + 2 H+ + NADH  (cytosol)
   Genes: Aldh9a1

396. (reversible) (No2) (MA-R00453_REVNo2)
   0.013889 prot_Q9QYY9 + pmet_MA-R00453_REV => glyceraldehyde + H+ + NADPH  (cytosol)
   Genes: Adh4

397. (reversible) (No3) (MA-R00453_REVNo3)
   1.292e-06 prot_P28474 + pmet_MA-R00453_REV => glyceraldehyde + H+ + NADPH  (cytosol)
   Genes: Adh5

398. (reversible) (No4) (MA-R00453_REVNo4)
   1.292e-06 prot_Q64437 + pmet_MA-R00453_REV => glyceraldehyde + H+ + NADPH  (cytosol)
   Genes: Adh7

399. (reversible) (No5) (MA-R00453_REVNo5)
   0.00045389 prot_Q9JII6 + pmet_MA-R00453_REV => glyceraldehyde + H+ + NADPH  (cytosol)
   Genes: Akr1a1

400. (reversible) (No6) (MA-R00453_REVNo6)
   1.9425e-06 prot_P45376 + pmet_MA-R00453_REV => glyceraldehyde + H+ + NADPH  (cytosol)
   Genes: Akr1b3

401. (reversible) (No7) (MA-R00453_REVNo7)
   1.9425e-06 prot_P45377 + pmet_MA-R00453_REV => glyceraldehyde + H+ + NADPH  (cytosol)
   Genes: Akr1b8

402. (No2) (MA-R00453No2)
   0.013889 prot_Q9QYY9 + pmet_MA-R00453 => glycerol + NADP+  (cytosol)
   Genes: Adh4

403. (No3) (MA-R00453No3)
   1.292e-06 prot_P28474 + pmet_MA-R00453 => glycerol + NADP+  (cytosol)
   Genes: Adh5

404. (No4) (MA-R00453No4)
   1.292e-06 prot_Q64437 + pmet_MA-R00453 => glycerol + NADP+  (cytosol)
   Genes: Adh7

405. (No5) (MA-R00453No5)
   1.0365e-05 prot_Q9JII6 + pmet_MA-R00453 => glycerol + NADP+  (cytosol)
   Genes: Akr1a1

406. (No6) (MA-R00453No6)
   1.9425e-06 prot_P45376 + pmet_MA-R00453 => glycerol + NADP+  (cytosol)
   Genes: Akr1b3

407. (No7) (MA-R00453No7)
   1.9425e-06 prot_P45377 + pmet_MA-R00453 => glycerol + NADP+  (cytosol)
   Genes: Akr1b8

408. (No1) (MA-R04390No1)
   DHAP [extracellular] + H2O [extracellular] + 1.2346e-07 prot_P09242 [cytosol] => glycerone [extracellular] + Pi [extracellular]
   Genes: Alpl

409. (reversible) (No1) (MA-R04390_REVNo1)
   glycerone [extracellular] + Pi [extracellular] + 1.2346e-07 prot_P09242 [cytosol] => DHAP [extracellular] + H2O [extracellular]
   Genes: Alpl